One subsystem of EMBL GEMs Treponema succinifaciens DSM 2489, a genome-scale metabolic model of Treponema succinifaciens DSM 2489: 4 reactions.
The model file names no subsystems; reactions are grouped by the subsystem or pathway that their identifiers have in BiGG, VMH, KEGG or MetaCyc, so a group may be only a fragment of its pathway.

reaction | equation | compartment | EC | gene rule | PMID
Benzoylsuccinyl-CoA thiolase | CoA + 4 H+ + O-Succinylbenzoyl-CoA <-> Succinyl-CoA + Benzoyl-CoA | cytosol | - | - | -
Benzyl alcohol dehydrogenase | NAD+ + Benzyl alcohol <-> H+ + NADH + Benzaldehyde | cytosol | 1.1.1.90 | - | -
Benzaldehyde dehydrogenase | H2O + NAD+ + Benzaldehyde -> 2 H+ + NADH + Benzoate | cytosol | 1.2.1.29 | - | -
Benzoate CoA ligase | ATP + CoA + 4 H+ + Benzoate -> AMP + Diphosphate + Benzoyl-CoA | cytosol | 6.2.1.25 | - | -

Subsystem: Aromatic Compound degradation